# Vancomycin resistance - Sulfobacillus acidophilus DSM 10332
KEGG pathway sap01502
Organism: Sulfobacillus acidophilus DSM 10332 (Prokaryotes > Bacteria > Clostridia > Sulfobacillus)
The steps and any description are KEGG's general ones. This genome's genes are matched to them by orthology.
Class: Human Diseases > Drug resistance: antimicrobial

Vancomycin (VCM) is a glycopeptide antibiotic agent that inhibits the synthesis of peptidolgycan in the production of bacterial cell walls. It is active in most Gram-positive bacteria and acts by binding to the D-Ala-D-Ala C-terminus of pentapeptide, thus blocking the addition of subunits to the peptidoglycan backbone. The resistance to VCM was first described among enterococci in the late 1980s in Europe. Subsequently, vancomycin-resistant enteococci (VRE) have been observed in many countries. The genes encoding resistance are carried on plasmids that can tranfer themselves from cell to cell and on tranponsons that can jump from plamids to the chromosome. Up to now, at least six resistance operon types are characterized, namely VanA, VanB, VanC, VanD, VanE and VanG. The VanA and VanB operons are detected on plasmids or in the chromosome, whereas the rest are found in the chromosome. In addition, Streptomyces, which is non-pathogenic, non-glycopeptide-producing actinomycete, also shows high-level resistance to VCM. In Streptomyces, novel genes (vanK and vanJ) are characterized with no counterparts found in the resistance clusters of pathogenic bacteria. The expression of vancomycin resistance pathway is induced by the VanS-VanR two component system, and D-Ala-D-Lac or D-Ala-D-Ser dipsipeptides are formed in place of D-Ala-D-Ala dipeptide. Thus, VCM cannot bind to pentadepsipeptide[D-Lac] or pentadepsipeptide[D-Ser]. The D-Ala-D-Lac variation shows high levels of resistance to VCM, especially in VanA type, wheras the D-Ala-D-Ser variation shows low levels of resistance. The modified pepidoglycan can interact with cross-linking enzymes (PBPs), thus cell wall is successfully formed.

Genes
- Sulac_0272: D-alanine--D-alanine ligase [K01921; EC 6.3.2.4]
- Sulac_2712: Alanine racemase [K01775; EC 5.1.1.1]
- Sulac_1437: UDP-N-acetylmuramoyl-tripeptide--D-alanyl-D-alanine ligase [K01929; EC 6.3.2.10]
- Sulac_1438: Phospho-N-acetylmuramoyl-pentapeptide-transferase [K01000; EC 2.7.8.13]
- Sulac_1440: UDP-N-acetylglucosamine--N-acetylmuramyl-(pentapeptide) pyrophosphoryl-undecaprenol N-acetylglucosamine transferase [K02563; EC 2.4.1.227]
